A KEGG organism pathway
Organism: Hyphomicrobium denitrificans 1NES1 (Prokaryotes > Bacteria > Alphaproteobacteria > Hyphomicrobium)
The steps and any description are KEGG's general ones. This genome's genes are matched to them by orthology.
Only part of this genome's gene assignments is listed here.

## Reaction sequence 1
Step 1: L-Glutamate => L-Glutamyl 5-phosphate. ATP + L-Glutamate <=> ADP + L-Glutamyl 5-phosphate (R00239, EC 2.7.2.11). Catalysed by glutamate 5-kinase: HYPDE_23588.
Step 2: L-Glutamyl 5-phosphate => L-Glutamate 5-semialdehyde. L-Glutamate 5-semialdehyde + Orthophosphate + NADP+ <=> L-Glutamyl 5-phosphate + NADPH + H+ (R03313, EC 1.2.1.41). Catalysed by glutamate-5-semialdehyde dehydrogenase: proA (HYPDE_23593).
Step 3: L-Glutamate 5-semialdehyde <=> (S)-1-Pyrroline-5-carboxylate. L-Glutamate 5-semialdehyde <=> (S)-1-Pyrroline-5-carboxylate + H2O (R03314). Non-enzymatic.
Step 4: (S)-1-Pyrroline-5-carboxylate <=> L-Proline. L-Proline + NADP+ <=> (S)-1-Pyrroline-5-carboxylate + NADPH + H+ (R01251, EC 1.5.1.2). Catalysed by pyrroline-5-carboxylate reductase: HYPDE_36108.

## Reaction sequence 2
Step 1: L-Proline => (S)-1-Pyrroline-5-carboxylate. L-Proline + Quinone <=> (S)-1-Pyrroline-5-carboxylate + Hydroquinone (R01253, EC 1.5.5.2). Catalysed by RHH-type transcriptional regulator, proline utilization regulon repressor / proline dehydrogenase / delta 1-pyrroline-5-carboxylate dehydrogenase: HYPDE_35293.
Step 2: (S)-1-Pyrroline-5-carboxylate <=> L-Glutamate 5-semialdehyde. L-Glutamate 5-semialdehyde <=> (S)-1-Pyrroline-5-carboxylate + H2O (R03314). Non-enzymatic.
Step 3: L-Glutamate 5-semialdehyde => L-Glutamate. L-Glutamate 5-semialdehyde + NADP+ + H2O <=> L-Glutamate + NADPH + H+ (R13148, EC 1.2.1.88). Catalysed by RHH-type transcriptional regulator, proline utilization regulon repressor / proline dehydrogenase / delta 1-pyrroline-5-carboxylate dehydrogenase: HYPDE_35293.

## Reaction sequence 3 (genes listed for only part of it)
Step 1: Putrescine => gamma-L-Glutamylputrescine. Reaction R07414.
Step 2: gamma-L-Glutamylputrescine => gamma-Glutamyl-gamma-aminobutyraldehyde. gamma-L-Glutamylputrescine + H2O + Oxygen <=> gamma-Glutamyl-gamma-aminobutyraldehyde + Ammonia + Hydrogen peroxide (R07415, EC 1.4.3.-). Catalysed by gamma-glutamylputrescine oxidase: HYPDE_31498.
Step 3: gamma-Glutamyl-gamma-aminobutyraldehyde => 4-(L-gamma-Glutamylamino)butanoate. gamma-Glutamyl-gamma-aminobutyraldehyde + NAD+ + H2O <=> 4-(L-gamma-Glutamylamino)butanoate + NADH + H+ (R07417, EC 1.2.1.99). Catalysed by 4-(gamma-glutamylamino)butanal dehydrogenase: HYPDE_32908. Alternatively: gamma-Glutamyl-gamma-aminobutyraldehyde + NADP+ + H2O <=> 4-(L-gamma-Glutamylamino)butanoate + NADPH + H+ (R07418, EC 1.2.1.99). Catalysed by 4-(gamma-glutamylamino)butanal dehydrogenase: HYPDE_32908.
Step 4: 4-(L-gamma-Glutamylamino)butanoate => 4-Aminobutanoate. Reaction R07419.

## Further reactions
- S-Adenosyl-L-methionine => S-Adenosylmethioninamine. S-Adenosyl-L-methionine + H+ <=> S-Adenosylmethioninamine + CO2 (R00178, EC 4.1.1.50). Catalysed by S-adenosylmethionine decarboxylase: HYPDE_37483.
- (S)-1-Pyrroline-5-carboxylate <=> L-Proline. L-Proline + NAD+ <=> (S)-1-Pyrroline-5-carboxylate + NADH + H+ (R01248, EC 1.5.1.2). Catalysed by pyrroline-5-carboxylate reductase: HYPDE_36108.
- L-Ornithine => Putrescine. L-Ornithine <=> Putrescine + CO2 (R00670, EC 4.1.1.17). Catalysed by ornithine decarboxylase: HYPDE_31108.
- Agmatine => N-Carbamoylputrescine. Agmatine + H2O <=> N-Carbamoylputrescine + Ammonia (R01416, EC 3.5.3.12). Catalysed by agmatine deiminase: HYPDE_40048.
- N-Carbamoylputrescine => Putrescine. N-Carbamoylputrescine + H2O <=> Putrescine + CO2 + Ammonia (R01152, EC 3.5.1.53). Catalysed by N-carbamoylputrescine amidase: HYPDE_40043.
- Putrescine => N-Acetylputrescine. Acetyl-CoA + Putrescine <=> CoA + N-Acetylputrescine (R01154, EC 2.3.1.57). Catalysed by diamine N-acetyltransferase: HYPDE_27943.
- Putrescine => 4-Aminobutyraldehyde. Putrescine + Pyruvate <=> 4-Aminobutyraldehyde + L-Alanine (R08714, EC 2.6.1.113). Catalysed by putrescine---pyruvate transaminase: HYPDE_32893.
- Carboxyspermidine => Spermidine. Carboxyspermidine <=> Spermidine + CO2 (R09081, EC 4.1.1.96). Catalysed by carboxynorspermidine decarboxylase: HYPDE_31948.
- Agmatine => N1-[(S)-3-amino-3-carboxypropyl]agmatine. N1-[(S)-3-amino-3-carboxypropyl]agmatine + NADP+ + H2O <=> Agmatine + L-Aspartate 4-semialdehyde + NADPH + H+ (R13291, EC 1.5.1.55). Catalysed by carboxyaminopropylagmatine dehydrogenase: HYPDE_31943.
- L-Glutamate 5-semialdehyde => L-Glutamate. L-Glutamate 5-semialdehyde + NAD+ + H2O <=> L-Glutamate + NADH + H+ (R00245, EC 1.2.1.88). Catalysed by RHH-type transcriptional regulator, proline utilization regulon repressor / proline dehydrogenase / delta 1-pyrroline-5-carboxylate dehydrogenase: HYPDE_35293.
- (S)-1-Pyrroline-5-carboxylate => L-Glutamate. (S)-1-Pyrroline-5-carboxylate + NAD+ + 2 H2O <=> L-Glutamate + NADH + H+ (R00707, EC 1.2.1.88). Catalysed by RHH-type transcriptional regulator, proline utilization regulon repressor / proline dehydrogenase / delta 1-pyrroline-5-carboxylate dehydrogenase: HYPDE_35293.
- L-1-Pyrroline-3-hydroxy-5-carboxylate => Hydroxyproline. Hydroxyproline + NAD+ <=> L-1-Pyrroline-3-hydroxy-5-carboxylate + NADH + H+ (R03291, EC 1.5.1.2). Catalysed by pyrroline-5-carboxylate reductase: HYPDE_36108.
- L-1-Pyrroline-3-hydroxy-5-carboxylate => Hydroxyproline. Hydroxyproline + NADP+ <=> L-1-Pyrroline-3-hydroxy-5-carboxylate + NADPH + H+ (R03293, EC 1.5.1.2). Catalysed by pyrroline-5-carboxylate reductase: HYPDE_36108.
- L-4-Hydroxyglutamate semialdehyde => L-erythro-4-Hydroxyglutamate. L-erythro-4-Hydroxyglutamate + NADH + H+ <=> L-4-Hydroxyglutamate semialdehyde + NAD+ + H2O (R05051, EC 1.2.1.88). Catalysed by RHH-type transcriptional regulator, proline utilization regulon repressor / proline dehydrogenase / delta 1-pyrroline-5-carboxylate dehydrogenase: HYPDE_35293.
- L-erythro-4-Hydroxyglutamate => (4R)-4-Hydroxy-2-oxoglutarate. L-erythro-4-Hydroxyglutamate + 2-Oxoglutarate <=> (4R)-4-Hydroxy-2-oxoglutarate + L-Glutamate (R05052, EC 2.6.1.1). Catalysed by aspartate aminotransferase: HYPDE_35948.
- L-erythro-4-Hydroxyglutamate => (4R)-4-Hydroxy-2-oxoglutarate. D-Aspartate + (4R)-4-Hydroxy-2-oxoglutarate <=> Oxaloacetate + L-erythro-4-Hydroxyglutamate (R05053, EC 2.6.1.21). Catalysed by D-alanine transaminase: HYPDE_30323.
- L-1-Pyrroline-3-hydroxy-5-carboxylate => L-erythro-4-Hydroxyglutamate. L-1-Pyrroline-3-hydroxy-5-carboxylate + NAD+ + 2 H2O <=> L-erythro-4-Hydroxyglutamate + NADH + H+ (R04444, EC 1.2.1.88). Catalysed by RHH-type transcriptional regulator, proline utilization regulon repressor / proline dehydrogenase / delta 1-pyrroline-5-carboxylate dehydrogenase: HYPDE_35293.
- L-1-Pyrroline-3-hydroxy-5-carboxylate => L-erythro-4-Hydroxyglutamate. L-1-Pyrroline-3-hydroxy-5-carboxylate + NADP+ + 2 H2O <=> L-erythro-4-Hydroxyglutamate + NADPH + H+ (R04445, EC 1.2.1.88). Catalysed by RHH-type transcriptional regulator, proline utilization regulon repressor / proline dehydrogenase / delta 1-pyrroline-5-carboxylate dehydrogenase: HYPDE_35293.
- Peptide => L-Proline. Peptide + H2O <=> L-Proline + Peptide (R00135, EC 3.4.11.5). Catalysed by proline iminopeptidase: HYPDE_24593, HYPDE_36403.
- Carboxynorspermidine => Norspermidine. Carboxynorspermidine <=> Norspermidine + CO2 (R09082, EC 4.1.1.96). Catalysed by carboxynorspermidine decarboxylase: HYPDE_31948.

The pathway described above: Arginine and proline metabolism - Hyphomicrobium denitrificans 1NES1
KEGG pathway hdt00330
Class: Metabolism > Amino acid metabolism

## Modules complete in this genome
- Proline biosynthesis, glutamate => proline (M00015)
- Proline degradation, proline => glutamate (M00970)
